A KEGG organism pathway
Organism: Saccharolobus islandicus M.14.25 (Prokaryotes > Archaea > Thermoproteota > Saccharolobus)
Derived from the reference map by orthology, which does not show that the pathway is active here.

Reactions:
Rutin => Isoquercitrin. Rutin + H2O <=> Isoquercitrin + beta-L-Rhamnose (R13063, EC 3.2.1.40). Catalysed by alpha-L-rhamnosidase: M1425_2334.
Naringin => Naringenin 7-O-beta-D-glucoside. Naringin + H2O <=> Naringenin 7-O-beta-D-glucoside + beta-L-Rhamnose (R13064, EC 3.2.1.40). Catalysed by alpha-L-rhamnosidase: M1425_2334.

The pathway described above: Degradation of flavonoids - Saccharolobus islandicus M.14.25
KEGG pathway sia00946
Class: Metabolism > Biosynthesis of other secondary metabolites
